Lactobacillus rhamnosus LOCK900 (Tjmoutinho/Lactobacillus): Propanoate metabolism
Organism: Lacticaseibacillus rhamnosus
8 reactions and 11 genes.
The model file names no subsystems; reactions are grouped by the subsystem or pathway that their identifiers have in BiGG, VMH, KEGG or MetaCyc, so a group may be only a fragment of its pathway.

reaction | equation | compartment | EC | gene rule | PMID
rxn00678_c: (S)-2-Methyl-3-oxopropanoyl-CoA:pyruvate carboxyltransferase | Pyruvate + D-methylmalonyl-CoA <-> Oxaloacetate + Propionyl-CoA | cytosol | 2.1.3.1 | 1316933_._3_._peg_._1398 | -
rxn00258_c: Malonyl-CoA:pyruvate carboxytransferase | Pyruvate + Malonyl-CoA <-> Acetyl-CoA + Oxaloacetate | cytosol | 2.1.3.1 | 1316933_._3_._peg_._1398 | -
rxn04794_c: propanoyl-CoA:formate C-propanoyltransferase | CoA + 2-Oxobutyrate <-> Formate + Propionyl-CoA | cytosol | 2.3.1.-, 2.3.1.54 | 1316933_._3_._peg_._1356 | -
rxn00670_c: propanoyl-CoA:phosphate propanoyltransferase | Phosphate + Propionyl-CoA <-> CoA + Propionyl phosphate | cytosol | 2.3.1.-, 2.3.1.222, 2.3.1.8 | 1316933_._3_._peg_._888 | -
rxn00985_c: ATP:propanoate phosphotransferase | ATP + Propionate <-> ADP + Propionyl phosphate | cytosol | 2.7.2.1, 2.7.2.15 | 1316933_._3_._peg_._177 or 1316933_._3_._peg_._2097 | -
rxn00532_c: 3-oxopropanoate:NADP+ oxidoreductase (CoA-malonylating) | NADP + CoA + 3-Oxopropanoate <-> NADPH + H+ + Malonyl-CoA | cytosol | 1.2.1.-, 1.2.1.18, 1.2.1.75 | 1316933_._3_._peg_._102 | -
rxn01995_c: (S)-Methylmalonyl-CoA hydrolase | H2O + D-methylmalonyl-CoA <-> CoA + H+ + Methylmalonate | cytosol | 3.1.2.17 | 1316933_._3_._peg_._1873 | -
rxn00741_c: 2-Hydroxybutyrate:NAD+ oxidoreductase | NAD + 2-Hydroxybutyrate <-> NADH + H+ + 2-Oxobutyrate | cytosol | 1.1.1.27 | 1316933_._3_._peg_._1256 or 1316933_._3_._peg_._2456 or 1316933_._3_._peg_._2530 or 1316933_._3_._peg_._553 | -

Genes: 1316933_._3_._peg_._1398, 1316933_._3_._peg_._1356, 1316933_._3_._peg_._102, 1316933_._3_._peg_._888, 1316933_._3_._peg_._177, 1316933_._3_._peg_._2097, 1316933_._3_._peg_._1873, 1316933_._3_._peg_._1256, 1316933_._3_._peg_._2456, 1316933_._3_._peg_._2530, 1316933_._3_._peg_._553